Lactobacillus reuteri strain ZLR003 (Tjmoutinho/Lactobacillus): Primary bile acid biosynthesis
Organism: Limosilactobacillus reuteri
6 reactions and 3 genes.
The model file names no subsystems; reactions are grouped by the subsystem or pathway that their identifiers have in BiGG, VMH, KEGG or MetaCyc, so a group may be only a fragment of its pathway.

reaction | equation | compartment | EC | gene rule | PMID
rxn02796_c: chenodeoxycholoyltaurine amidohydrolase | H2O + Taurochenodeoxycholate <=> Taurine + Chenodiol | cytosol | 3.5.1.24, 3.5.1.74 | 1598__SBML_DOToSBML_DOT__peg_._1761 or 1598__SBML_DOToSBML_DOT__peg_._1906 | -
rxn02015_c: Taurocholate amidohydrolase | H2O + Taurocholate <=> Taurine + Cholate | cytosol | 3.5.1.24 | 1598__SBML_DOToSBML_DOT__peg_._1761 or 1598__SBML_DOToSBML_DOT__peg_._1906 | -
rxn04068_c: Glycocholate amidohydrolase | H2O + Glycocholate <=> Glycine + Cholate | cytosol | 3.5.1.24 | 1598__SBML_DOToSBML_DOT__peg_._1761 or 1598__SBML_DOToSBML_DOT__peg_._1906 | -
rxn02795_c: Glycochenodeoxycholate amidohydrolase | H2O + Glycochenodeoxycholate <=> Glycine + Chenodiol | cytosol | 3.5.1.24 | 1598__SBML_DOToSBML_DOT__peg_._1761 or 1598__SBML_DOToSBML_DOT__peg_._1906 | -
rxn03289_c: 3alpha,7alpha,12alpha,24-tetrahydroxy-5beta-cholestanoyl-CoA:NAD+ oxidoreductase | NAD + 3alpha,7alpha,12alpha,24-Tetrahydroxy-5beta-cholestanoyl-CoA <=> NADH + H+ + 3alpha,7alpha,12alpha-Trihydroxy-5beta-24-oxocholestanoyl-CoA | cytosol | 1.1.1.35 | 1598__SBML_DOToSBML_DOT__peg_._1101 | -
rxn03287_c: 3alpha,7alpha,24-trihydroxy-5beta-cholestanoyl-CoA:NAD+ oxidoreductase | NAD + 3alpha,7alpha,24-Trihydroxy-5beta-cholestanoyl-CoA <=> NADH + H+ + 3alpha,7alpha-Dihydroxy-5beta-24-oxocholestanoyl-CoA | cytosol | 1.1.1.35 | 1598__SBML_DOToSBML_DOT__peg_._1101 | -